One subsystem of AGORA2 Klebsiella pneumoniae subsp pneumoniae KPNIH1, a genome-scale metabolic model of Klebsiella pneumoniae subsp pneumoniae KPNIH1, version 2.01: 6 reactions and 20 genes.
Reactions are grouped by the subsystem they have in other AGORA2 strains.

1. Retinol Dehydrogenase (All-Trans), EC 1.1.1.1, 1.1.1.105
   NAD+ + All-trans-Retinol <-> H+ + NADH + All-trans-Retinal  (cytoplasm)
   Genes: KPNIH1_RS16245 or WP_002904422.1 or WP_004151164.1 or KPNIH1_RS14430 or WP_004151427.1 or KPNIH1_RS25805 or KPNIH1_RS26645 or KPNIH1_RS02905 or WP_002901258.1 or KPNIH1_RS13190 or WP_004151585.1 or KPNIH1_RS15275 or WP_002886990.1 or WP_002901714.1

2. Retinal Dehydrogenase, EC 1.2.1.36
   H2O + NAD+ + All-trans-Retinal -> 2 H+ + NADH + all-trans-retinoate  (cytoplasm)
   Genes: KPNIH1_RS12260 or WP_004151587.1

3. Retinol Isomerase (11-Cis), EC 5.2.1.7
   All-trans-Retinol <-> 11-cis-retinol  (cytoplasm)
   Genes: WP_002922909.1

4. Long-Chain-Alcohol O-Fatty-Acyltransferase, EC 2.3.1.75, 2.3.1.76, 2.3.1.135
   Palmitoyl-CoA (n-C16:0CoA) + 11-cis-retinol <-> 11-Cis-Retinyl-Palmitate + CoA  (cytoplasm)
   Genes: WP_002913722.1 or KPNIH1_RS18935 or WP_002913196.1

5. Acyl-CoA:retinol O-acyltransferase
   Acyl coenzyme A + All-trans-Retinol <-> Retinyl Ester + CoA + H+  (cytoplasm)
   Genes: WP_002913196.1 or WP_002913722.1 or KPNIH1_RS18935

6. retinal:NAD+ oxidoreductase
   9-cis-Retinal + H2O + NAD+ <-> 9-cis-retinoate + 2 H+ + NADH  (cytoplasm)
   Genes: WP_004151587.1 or KPNIH1_RS12260

Subsystem: Vitamin A metabolism